L-methionine biosynthesis II (plants) in an organism or community that the file does not name
Subsystem of bin_067 (David-Lee86/min-com-choc), a genome-scale metabolic model of an organism or community that the file does not name. It holds 6 reactions and 8 genes.

- L-homoserine + ATP -> H+ + O-phospho-L-homoserine + ADP in the cytosol. ATP:L-homoserine O-phosphotransferase, encoded by (bin_067_contig3_181053_181913_+) or (bin_067_contig55_4567_4743_-).
- L-cysteine + O-phospho-L-homoserine -> L-cystathionine + phosphate in the cytosol. cystathionine gamma-synthase, encoded by (bin_067_contig4_643934_644869_-) or (bin_067_contig4_305439_306227_+) or (bin_067_contig4_644893_645207_-) or (bin_067_contig4_118373_120655_-) or (bin_067_contig4_306305_306583_+).
- L-cystathionine -> 2-aminoprop-2-enoate + L-homocysteine in the cytosol. RXN-15131, no gene assigned.
- 2-aminoprop-2-enoate -> 2-iminopropanoate in the cytosol. RXN-15124, no gene assigned.
- 2-iminopropanoate + H2O -> pyruvate + ammonium in the cytosol. RXN-15127, no gene assigned.
- 5-methyltetrahydropteroyl tri-L-glutamate + L-homocysteine -> tetrahydropteroyl tri-L-glutamate + L-methionine in the cytosol. 5-methyltetrahydropteroyltri-L-glutamate:L-homocysteine S-methyltransferase, encoded by bin_067_contig4_398121_399248_-.

Genes: bin_067_contig3_181053_181913_+, bin_067_contig55_4567_4743_-, bin_067_contig4_398121_399248_-, bin_067_contig4_643934_644869_-, bin_067_contig4_305439_306227_+, bin_067_contig4_644893_645207_-, bin_067_contig4_118373_120655_-, bin_067_contig4_306305_306583_+